NAD Biosynthesis in Yarrowia lipolytica CLIB122
Subsystem of Model Exported from COBRA Toolbox (27410/group-assingment-team-10), a genome-scale metabolic model of Yarrowia lipolytica CLIB122. It holds 19 reactions and 8 genes.

- ATP + NAD+ → ADP + H + NADP+ in the cytoplasm. NAD kinase (EC 2.7.1.23), encoded by YALI0E27874g or YALI0E17963g.
- ATP + NAD+ → ADP + H + NADP+ in the mitochondrion. NAD kinase mitochondrial (EC 2.7.1.23), encoded by YALI0E27874g or YALI0E17963g.
- H2O + NAD+ → ADPribose + H + Nicotinamide in the cytoplasm. NAD nucleosidase (EC 3.2.2.5, 3.2.2.6, 3.5.1.-), no gene assigned.
- H2O + Nicotinamide ⇌ Nicotinate + Ammonium in the cytoplasm. nicotinamidase reversible, encoded by YALI0A21153g.
- H + Nicotinate + 5 Phospho alpha D ribose 1 diphosphate → Nicotinate D ribonucleotide + Diphosphate in the cytoplasm. NAPRTase (EC 2.4.2.11), encoded by YALI0B00220g.
- ATP + H + Nicotinate D ribonucleotide → Deamino_NAD + Diphosphate in the cytoplasm. nicotinate nucleotide adenylyltransferase, encoded by YALI0E25652g.
- ATP + Deamino_NAD + Ammonium → AMP + H + NAD+ + Diphosphate in the cytoplasm. NAD synthase nh3 (EC 6.3.1.5, 6.3.5.1), encoded by YALI0A20108g.
- H2O + NAD+ → ADPribose + H + Nicotinamide in the mitochondrion. NAD nucleosidase mitochondrial (EC 3.2.2.5, 3.2.2.6, 3.5.1.-), no gene assigned.
- H2O + Nicotinamide ⇌ Nicotinate + Ammonium in the mitochondrion. nicotinamidase reversible mitochondrial (EC 3.5.1.19), encoded by YALI0A21153g.
- H + Nicotinate + 5 Phospho alpha D ribose 1 diphosphate → Nicotinate D ribonucleotide + Diphosphate in the mitochondrion. NAPRTase mitochondrial (EC 2.4.2.11), encoded by YALI0B00220g.
- ATP + H + Nicotinate D ribonucleotide → Deamino_NAD + Diphosphate in the mitochondrion. nicotinate nucleotide adenylyltransferase mitochondrial (EC 2.7.7.1, 2.7.7.18), encoded by YALI0E25652g.
- ATP + Deamino_NAD + Ammonium → AMP + H + NAD+ + Diphosphate in the mitochondrion. NAD synthase nh3 mitochondrial (EC 6.3.1.5, 6.3.5.1), encoded by YALI0A20108g.
- H2O + NADP+ → NAD+ + Phosphate in the cytoplasm. NADP phosphatase (EC 3.1.3.-, 3.1.3.1, 3.1.3.2), no gene assigned.
- H2O + NADP+ → NAD+ + Phosphate in the mitochondrion. NADP phosphatase (EC 3.1.3.-, 3.1.3.1, 3.1.3.2), no gene assigned.
- ATP + H + NMN → NAD+ + Diphosphate in the mitochondrion. nicotinamide nucleotide adenylyltransferase mitochondrial (EC 2.7.7.1, 2.7.7.18), encoded by YALI0E25652g.
- 2 H + 5 Phospho alpha D ribose 1 diphosphate + Quinolinate → CO2 + Nicotinate D ribonucleotide + Diphosphate in the cytoplasm. nicotinate nucleotide diphosphorylase carboxylating (EC 2.4.2.19), encoded by YALI0E07073g.
- 2 H + 5 Phospho alpha D ribose 1 diphosphate + Quinolinate → CO2 + Nicotinate D ribonucleotide + Diphosphate in the mitochondrion. nicotinate nucleotide diphosphorylase carboxylating mitochondrial (EC 2.4.2.19), encoded by YALI0E07073g.
- Adenosine + Phosphate ⇌ Adenine + alpha D Ribose 1 phosphate in the mitochondrion. purine nucleoside phosphorylase Adenosine mitochondrial (EC 2.4.2.1), encoded by YALI0F30129g.
- Guanosine + Phosphate ⇌ Guanine + alpha D Ribose 1 phosphate in the mitochondrion. purine nucleoside phosphorylase Guanosine mitochondrial (EC 2.4.2.1, 2.4.2.15), encoded by YALI0F30129g.